B22L (wtscott31/megasphaera-mjr8396c-gem): L-asparagine biosynthesis III (tRNA-dependent)
Organism: an organism or community that the file does not name
7 reactions and 5 genes.

1. L-Glutamine amidohydrolase (rxn00189_c0), EC 3.5.1.38, 3.5.1.2
   H2O + L-Glutamine => L-Glutamate + NH3  (cytosol)
   Genes: NZ_CP007443_1_1194 or NZ_CP007443_1_45
   KEGG R00256; MetaNetX MNXR100030

2. D-Glutamine amidohydrolase (rxn01153_c0), EC 3.5.1.38, 3.5.1.2
   H2O + D-Glutamine => NH3 + D-Glutamate  (cytosol)
   Genes: NZ_CP007443_1_1194 or NZ_CP007443_1_45
   KEGG R01579; MetaNetX MNXR107063

3. L-Asparagine amidohydrolase (rxn00342_c0), EC 3.5.1.38, 3.5.1.2
   H2O + L-Asparagine => NH3 + L-Aspartate  (cytosol)
   Genes: NZ_CP007443_1_1194 or NZ_CP007443_1_45
   KEGG R00485; MetaNetX MNXR96056

4. L-Aspartate ammonia-lyase (rxn00347_c0), EC 3.5.1.38, 3.5.1.2
   L-Aspartate => NH3 + Fumarate  (cytosol)
   Genes: NZ_CP007443_1_1194 or NZ_CP007443_1_45
   KEGG R00490; MetaNetX MNXR96099

5. L-Aspartate:tRNAAsn ligase (AMP-forming) (rxn06433_c0), EC 6.1.1.23
   ATP + L-Aspartate + tRNA(Asn) => PPi + H+ + AMP + Asp-tRNA(Asn)  (cytosol)
   Genes: NZ_CP007443_1_597
   KEGG R03647; MetaNetX MNXR96102

6. asparaginyl-tRNA synthase (glutamine-hydrolysing) (rxn90115_c0), EC 6.3.5.6
   2 H2O + ATP + L-Glutamine + Asp-tRNA(Asn) => Phosphate + 2 H+ + ADP + L-Glutamate + L-Asparagine + tRNA(Asn)  (cytosol)
   Genes: NZ_CP007443_1_1569 and NZ_CP007443_1_1570

7. L-Aspartate:tRNA(Asp) ligase (AMP-forming) (rxn06936_c0), EC 6.1.1.23
   ATP + L-Aspartate + tRNA(Asp) <=> PPi + H+ + AMP + L-Aspartyl-tRNA(Asp)  (cytosol)
   Genes: NZ_CP007443_1_597
   KEGG R05577; MetaNetX MNXR96101

Genes: NZ_CP007443_1_1194, NZ_CP007443_1_45, NZ_CP007443_1_597, NZ_CP007443_1_1569, NZ_CP007443_1_1570